One subsystem of Streptomyces_coelicolor_A3(2)_SEED_model (yw595/SEED), a genome-scale metabolic model of Streptomyces coelicolor A3(2): 27 reactions and 17 genes.

1. adenosylcobinamide amidohydrolase, EC 3.5.1.90
   1-Aminopropan-2-ol + Adenosylcobyric acid <=> H2O + Adenosyl cobinamide  (cytosol)
   Genes: peg.7362

2. Adenosyl cobinamide kinase, EC 2.7.1.156
   ATP + Adenosyl cobinamide <=> ADP + H+ + Adenosyl cobinamide phosphate  (cytosol)
   Genes: peg.2138

3. adenosylcobyric acid:(R)-1-aminopropan-2-yl phosphate ligase, EC 6.3.1.10
   ATP + (R)-1-Aminopropan-2-yl phosphate + Adenosylcobyric acid <=> ADP + Phosphate + 2 H+ + Adenosyl cobinamide phosphate  (cytosol)
   Genes: peg.1814

4. rxn04413, EC 2.7.1.156
   GTP + Adenosyl cobinamide <=> GDP + H+ + Adenosyl cobinamide phosphate  (cytosol)
   Genes: peg.2138

5. adenosylcobyric acid:(R)-1-aminopropan-2-ol ligase (ADP-forming), EC 6.3.1.10
   ATP + 1-Aminopropan-2-ol + Adenosylcobyric acid <=> ADP + Phosphate + H+ + Adenosyl cobinamide  (cytosol)
   Genes: peg.1814

6. ATP:cobinamide Cobeta-adenosyltransferase, EC 2.5.1.17
   ATP + Cobinamide <=> Triphosphate + Adenosyl cobinamide  (cytosol)
   Genes: (peg.1818) or (peg.5333)

7. cob(I)alamin adenosyltransferase, EC 2.5.1.17
   ATP + Cbl <=> Calomide + Triphosphate  (cytosol)
   Genes: (peg.1818) or (peg.5333)

8. precorrin-6Y:NADP+ oxidoreductase, EC 1.3.1.54
   NADP + Precorrin 6B <=> NADPH + H+ + Precorrin 6A  (cytosol)
   Genes: peg.3243

9. Precorrin 5 <=> Precorrin 6X, EC 2.1.1.152
   H2O + S-Adenosyl-L-methionine + Precorrin 5 <=> S-Adenosyl-homocysteine + Acetate + 2 H+ + Precorrin 6A  (cytosol)
   Genes: peg.6906

10. rxn07588, EC 2.1.1.-, 2.1.1.132
   S-Adenosyl-L-methionine + Cobalt-precorrin 6B <=> S-Adenosyl-homocysteine + H+ + Cobalt-precorrin 7  (cytosol)
   Genes: (peg.1522) or (peg.1823)

11. cobalt-precorrin-4 methyltransferase, EC 2.1.1.133
   S-Adenosyl-L-methionine + Cobalt-precorrin 4 <=> S-Adenosyl-homocysteine + Cobalt-precorrin 5  (cytosol)
   Genes: peg.1822

12. S-Adenosyl-L-methionine:precorrin-4 C20-methyltransferase, EC 2.1.1.130
   S-Adenosyl-L-methionine + H+ + Precorrin 2 <=> S-Adenosyl-homocysteine + Precorrin 3A  (cytosol)
   Genes: peg.1820

13. rxn07589, EC 2.1.1.196
   S-Adenosyl-L-methionine + Cobalt-precorrin 7 <=> CO2 + S-Adenosyl-homocysteine + Cobalt-precorrin 8  (cytosol)
   Genes: (peg.1522) or (peg.1823)

14. S-adenosyl-L-methionine:cobalt-factor-II C20-methyltransferase, EC 2.1.1.151
   S-Adenosyl-L-methionine + Cobalt-precorrin 2 <=> S-Adenosyl-homocysteine + H+ + Cobalt-precorrin 3  (cytosol)
   Genes: peg.1820

15. S-Adenosyl-L-methionine:precorrin-3B C17-methyltransferase, EC 2.1.1.131
   S-Adenosyl-L-methionine + Precorrin 3B <=> S-Adenosyl-homocysteine + 2 H+ + Precorrin 4  (cytosol)
   Genes: peg.1824

16. S-Adenosyl-L-methionine:1-precorrin-6Y C5,15-methyltransferase, EC 2.1.1.132
   2 S-Adenosyl-L-methionine + Precorrin 6B <=> CO2 + 2 S-Adenosyl-homocysteine + 2 H+ + Precorrin 8  (cytosol)
   Genes: (peg.1522) or (peg.1823)

17. S-adenosyl-L-methionine:precorrin-4 C11 methyltransferase, EC 2.1.1.133
   S-Adenosyl-L-methionine + Precorrin 4 <=> S-Adenosyl-homocysteine + H+ + Precorrin 5  (cytosol)
   Genes: peg.1822

18. precorrin-3B C17-methyltransferase, EC 2.1.1.131
   S-Adenosyl-L-methionine + Cobalt-precorrin 3 <=> S-Adenosyl-homocysteine + H+ + Cobalt-precorrin 4  (cytosol)
   Genes: peg.1824

19. Precorrin 8X 11,12-methylmutase, EC 5.4.1.2
   H+ + Precorrin 8 <=> Hydrogenobyrinate  (cytosol)
   Genes: peg.3242

20. Hydrogenobyrinate  <=> Hydrogenobyrinate a,c diamide
   H2O + 2 ATP + 2 L-Glutamine + Hydrogenobyrinate <=> 2 ADP + PPi + 2 L-Glutamate + Hydrogenobyrinate diamide  (cytosol)
   Genes: peg.1819

21. rxn06979, EC 6.3.1.-
   2 H2O + 2 ATP + 2 L-Glutamine + Cobyrinate <=> 2 ADP + 2 Phosphate + 2 L-Glutamate + 2 H+ + Cob(II)yrinate diamide  (cytosol)
   Genes: peg.1819

22. cob(II)yrinic acid-a,c-diamide:FMN oxidoreductase, EC 1.16.8.1
   FMNH2 + 2 Cob(II)yrinate diamide <=> FMN + 2 H+ + 2 Cob(I)yrinate diamide  (cytosol)
   Genes: peg.1521

23. precorrin-8X methylmutase, EC 5.4.1.2
   Cobalt-precorrin 8 <=> Cobyrinate  (cytosol)
   Genes: peg.3242

24. rxn07586, EC 3.7.1.12
   H2O + Cobalt-precorrin 5 <=> H+ + Acetaldehyde + Cobalt-precorrin 5B  (cytosol)
   Genes: peg.1824

25. precorrin-6A reductase, EC 1.3.1.54
   NADPH + H+ + Cobalt-precorrin 6 <=> NADP + Cobalt-precorrin 6B  (cytosol)
   Genes: peg.3243

26. sirohydrochlorin cobalt-lyase, EC 4.99.1.3
   2 H+ + Co2+ + Sirohydrochlorin <=> Cobalt-precorrin 2  (cytosol)
   Genes: peg.1825

27. rxn04386, EC 2.7.1.-, 2.7.1.177
   L-Threonine => L-Threonine phosphate  (cytosol)
   Genes: peg.958

Genes: peg.7362, peg.3243, peg.2138, peg.1824, peg.1814, peg.1819, peg.1522, peg.1823, peg.1822, peg.1820, peg.3242, peg.1825, peg.6906, peg.1818, peg.5333, peg.1521, peg.958

Subsystem: Coenzyme B12 biosynthesis